One subsystem of AGORA2 Yersinia enterocolitica subsp enterocolitica 8081, a genome-scale metabolic model of Yersinia enterocolitica subsp enterocolitica 8081, version 2.01: 30 reactions and 19 genes.

reaction | equation | compartment | EC | gene rule | PMID
3-deoxy-D-manno-octulosonic-acid 8-phosphate synthease, reversible | D-Arabinose 5-phosphate + Water + Phosphoenolpyruvate ⇌ 3-Deoxy-D-manno-octulosonate 8-phosphate + hydrogenphosphate | cytosol | 2.5.1.55 | g.26596.CDS.2392 | -
3-deoxy-manno-octulosonate-8-phosphatase | Water + 3-Deoxy-D-manno-octulosonate 8-phosphate → 3-Deoxy-D-manno-2-octulosonate + hydrogenphosphate | cytosol | 3.1.3.45 | g.26596.CDS.3932 | -
3-deoxy-manno-octulosonate cytidylyltransferase | CTP + 3-Deoxy-D-manno-2-octulosonate → CMP-3-deoxy-D-manno-octulosonate + Diphosphate | cytosol | 2.7.7.38 | g.26596.CDS.1814 or g.26596.CDS.3723 | -
3-deoxy-D-manno-octulosonic acid transferase | CMP-3-deoxy-D-manno-octulosonate + KDO-lipid IV(A) ⇌ CMP + proton + KDO(2)-lipid IV(A) | cytosol | 2.4.99.13 | g.26596.CDS.786 | -
Endotoxin Synthesis (lauroyl transferase) | Dodecanoyl-ACP (n-C12:0ACP) + KDO(2)-lipid IV(A) → acyl carrier protein + KDO(2)-lipid IV(A) with laurate | cytosol | 2.3.1.- | g.26596.CDS.2014 or g.26596.CDS.1799 or g.26596.CDS.4258 | -
Endotoxin Synthesis (myristoyl transferase) | KDO(2)-lipid IV(A) with laurate + Myristoyl-ACP (n-C14:0ACP) → acyl carrier protein + KDO(2)-lipid (A) | cytosol | 2.3.1.- | - | -
heptosyltransferase I (LPS core synthesis) | ADP-L-glycero-D-manno-heptose + KDO(2)-lipid (A) → ADP + proton + heptosyl-kdo2-lipidA | cytosol | 2.4.1.- | g.26596.CDS.61 | -
heptosyltransferase II (LPS core synthesis) | ADP-L-glycero-D-manno-heptose + heptosyl-kdo2-lipidA → ADP + proton + heptosyl-heptosyl-kdo2-lipidA | cytosol | 2.4.1.- | g.26596.CDS.233 | -
LPS heptose kinase I (LPS core synthesis) | ATP + heptosyl-heptosyl-kdo2-lipidA → ADP + proton + phospho-heptosyl-heptosyl-kdo2-lipidA | cytosol | 2.7.1.166 | - | -
heptosyltransferase III (LPS core synthesis) | ADP-L-glycero-D-manno-heptose + phospho-heptosyl-heptosyl-kdo2-lipidA → ADP + proton + heptosyl-phospho-heptosyl-heptosyl-kdo2-lipidA | cytosol | 2.4.1.- | g.26596.CDS.470 | -
LPS heptose kinase II (LPS core synthesis) | ATP + heptosyl-phospho-heptosyl-heptosyl-kdo2-lipidA → ADP + proton + phospho-heptosyl-phospho-heptosyl-heptosyl-kdo2-lipidA | cytosol | 2.7.1.167 | - | -
3-deoxy-D-manno-octulosonic acid transferase III (LPS core biosynthesis) | CMP-3-deoxy-D-manno-octulosonate + phospho-heptosyl-phospho-heptosyl-heptosyl-kdo2-lipidA → CMP + proton + kdo-phospho-heptosyl-phospho-heptosyl-heptosyl-kdo2-lipidA | cytosol | 2.4.99.12 | - | -
rhamnosyltransferase I (LPS core biosynthesis) | dTDP-L-rhamnose + kdo-phospho-heptosyl-phospho-heptosyl-heptosyl-kdo2-lipidA → dTDP + proton + inner core oligosaccharide lipid A (E coli) | cytosol | 2.4.1.- | - | -
glucosyltransferase I (LPS core synthesis) | inner core oligosaccharide lipid A (E coli) + UDPglucose → glucosyl-inner core oligosaccharide lipid A + proton + UDP | cytosol | 2.4.1.- | - | -
galactosyltransferase I (LPS core synthesis) | glucosyl-inner core oligosaccharide lipid A + UDPglucose → galactosyl-glucosyl-inner core oligosaccharide lipid A + proton + UDP | cytosol | 2.4.1.- | - | -
glucosyltransferase II (LPS core synthesis) | galactosyl-glucosyl-inner core oligosaccharide lipid A + UDPglucose → glucosyl-galactosyl-glucosyl-inner core oligosaccharide lipid A + proton + UDP | cytosol | 2.4.1.- | - | -
glucosyltransferase III (LPS core synthesis) | glucosyl-galactosyl-glucosyl-inner core oligosaccharide lipid A + UDPglucose → glucosyl-glucosyl-galactosyl-glucosyl-inner core oligosaccharide lipid A + proton + UDP | cytosol | 2.4.1.- | - | -
heptosyltransferase IV (LPS core synthesis) | ADP-L-glycero-D-manno-heptose + glucosyl-glucosyl-galactosyl-glucosyl-inner core oligosaccharide lipid A → ADP + core oligosaccharide lipid A + proton | cytosol | 2.4.1.56 | - | -
3-deoxy-D-manno-octulosonic acid transferase | CMP-3-deoxy-D-manno-octulosonate + 2,3,23-Tetrakis(beta-hydroxymyristoyl)-D-glucosaminyl-1,6-beta-D-glucosamine 1,4-bisphosphate → CMP + proton + KDO-lipid IV(A) | cytosol | 2.4.99.12 | g.26596.CDS.786 | -
sedoheptulose 7-phosphate isomerase (reversible) | Sedoheptulose 7-phosphate ⇌ D-Glycero-D-manno-heptose 7-phosphate | cytosol | 5.3.1.- | - | -
D-glycero-D-manno-heptose 7-phosphate kinase | ATP + D-Glycero-D-manno-heptose 7-phosphate → ADP + D-Glycero-D-manno-heptose 1,7-bisphosphate + proton | cytosol | 2.7.1.167, 2.7.7.70 | - | -
D-glycero-D-manno-heptose 1,7-bisphosphate phosphatase | D-Glycero-D-manno-heptose 1,7-bisphosphate + Water → D-Glycero-D-manno-heptose 1-phosphate + hydrogenphosphate | cytosol | 3.1.3.82, 3.1.3.83 | g.26596.CDS.3830 | -
D-glycero-D-manno-hepose 1-phosphate adenyltransferase | ATP + D-Glycero-D-manno-heptose 1-phosphate + proton → ADP-D-glycero-D-manno-heptose + Diphosphate | cytosol | 2.7.1.167, 2.7.7.70 | - | -
ADP-D-glycero-D-manno-heptose epimerase | ADP-D-glycero-D-manno-heptose → ADP-L-glycero-D-manno-heptose | cytosol | 5.1.3.20 | g.26596.CDS.738 or g.26596.CDS.2491 | -
dTDP-4-dehydrorhamnose reductase, reversible | dTDP-4-dehydro-6-deoxy-L-mannose(2-) + proton + Nicotinamide adenine dinucleotide phosphate - reduced ⇌ dTDP-L-rhamnose + Nicotinamide adenine dinucleotide phosphate | cytosol | 1.1.1.133 | - | -
UDP-3-O-acetylglucosamine deacetylase | Water + UDP-3-O-(3-hydroxytetradecanoyl)-N-acetylglucosamine → Acetate + UDP-3-O-(3-hydroxytetradecanoyl)-D-glucosamine | cytosol | 3.5.1.108 | g.26596.CDS.40 | -
UDP-3-O-(3-hydroxymyristoyl)glucosamine acyltransferase | (R)-3-Hydroxytetradecanoyl-[acyl-carrier protein] + UDP-3-O-(3-hydroxytetradecanoyl)-D-glucosamine → acyl carrier protein + proton + UDP-2,3-bis(3-hydroxytetradecanoyl)glucosamine | cytosol | 2.3.1.191 | g.26596.CDS.3988 | -
Lipid A disaccaride synthase | 2,3-Bis(3-hydroxytetradecanoyl)-beta-D-glucosaminyl 1-phosphate + UDP-2,3-bis(3-hydroxytetradecanoyl)glucosamine → proton + Lipid A Disaccharide + UDP | cytosol | 2.4.1.182 | g.26596.CDS.3518 | -
Tetraacyldisaccharide 4kinase | ATP + Lipid A Disaccharide → ADP + proton + 2,3,23-Tetrakis(beta-hydroxymyristoyl)-D-glucosaminyl-1,6-beta-D-glucosamine 1,4-bisphosphate | cytosol | 2.7.1.130 | g.26596.CDS.1969 | -
UDP-sugar hydrolase | Water + UDP-2,3-bis(3-hydroxytetradecanoyl)glucosamine → 2 proton + 2,3-Bis(3-hydroxytetradecanoyl)-beta-D-glucosaminyl 1-phosphate + UMP | cytosol | 3.6.1.45 | g.26596.CDS.3942 | -

Subsystem: Lipopolysaccharide biosynthesis